SRR9222419.asm1 (Gibbons-Lab/2021_microbiome_course_data): Redox Metabolism
Organism: an organism or community that the file does not name
5 reactions and 8 genes.
The model file names no subsystems; reactions are grouped by the subsystem or pathway that their identifiers have in BiGG, VMH, KEGG or MetaCyc, so a group may be only a fragment of its pathway.

1. Aldehyde dehydrogenase  formaldehyde  NAD (ALDD1), EC 1.2.1.46
   Formaldehyde + H2O + NAD+ => Formate + 2 H+ + NADH  (cytosol)
   Genes: k141_235_1 or k141_366_12 or k141_372_30

2. CYTBD2
   2 H+ [cytosol] + Menaquinol 8 [cytosol] + 0.5 O2 [cytosol] => H2O [cytosol] + 2 H+ [extracellular space] + Menaquinone 8 [cytosol]
   Genes: k141_354_22 and k141_431_17

3. Nitronate Monooxygenase (NMO)
   Ethanolamine + Reduced FMN + O2 => Acetaldehyde + FMN C17H19N4O9P + Nitrite + 6 H+  (cytosol)
   Genes: k141_432_229

4. CMCBTFL
   Carboxymycobactin T (R=8 carbon, final carbon is carboxyl group) [cytosol] + Iron (Fe3+) [extracellular space] => Iron(III) chelated carboxymycobactin T (R=8 carbon, final carbon is carboxyl group) [cytosol]
   Genes: k141_20_17 and k141_46_32

5. CMCBTFU
   Iron(III) chelated carboxymycobactin T (R=8 carbon, final carbon is carboxyl group) => Carboxymycobactin T (R=8 carbon, final carbon is carboxyl group) + Iron (Fe3+) + H+  (cytosol)
   Genes: k141_20_17 and k141_46_32

Genes: k141_235_1, k141_366_12, k141_372_30, k141_20_17, k141_46_32, k141_354_22, k141_431_17, k141_432_229